SRR9205810.asm1 (Gibbons-Lab/2021_microbiome_course_data): Murein Biosynthesis
Organism: an organism or community that the file does not name
9 reactions and 5 genes.
The model file names no subsystems; reactions are grouped by the subsystem or pathway that their identifiers have in BiGG, VMH, KEGG or MetaCyc, so a group may be only a fragment of its pathway.

1. Murein D,D-carboxypeptidase (murein5p4p) (periplasm) (MDDCP4pp), EC 3.4.16.4
   H2O + Two linked disacharide pentapeptide and tetrapeptide murein units (uncrosslinked, middle of chain) => D-Alanine + Two linked disacharide tetrapeptide murein units (uncrosslinked, middle of chain)  (periplasm)

2. Murein polymerizing transglycosylase (MPTG)
   2 Undecaprenyl-diphospho-N-acetylmuramoyl-(N-acetylglucosamine)-L-ala-D-glu-meso-2,6-diaminopimeloyl-D-ala-D-ala [cytosol] => 2 H+ [cytosol] + Two linked disacharide pentapeptide murein units (uncrosslinked, middle of chain) [periplasm] + 2 Undecaprenyl diphosphate [cytosol]
   Genes: k141_2_182 or k141_46_72 or k141_70_22 or (k141_2_182 and k141_46_72) or (k141_2_182 and k141_70_22)

3. Murein crosslinking transpeptidase 1A:(A2pm->D-ala) (periplasm) (MCTP1App)
   Two linked disacharide pentapeptide murein units (uncrosslinked, middle of chain) => D-Alanine + Two disacharide linked murein units, pentapeptide crosslinked tetrapeptide (A2pm->D-ala) (middle of chain)  (periplasm)
   Genes: k141_2_183 or k141_42_133 or k141_46_72 or (k141_42_133 and k141_46_72)

4. Murein L,D-carboxypeptidase (murein5px4p) (periplasm) (MLDCP1App), EC 3.4.17.13
   H2O + Two disacharide linked murein units, pentapeptide crosslinked tetrapeptide (A2pm->D-ala) (middle of chain) => D-Alanyl-D-alanine + Two disacharide linked murein units, tripeptide crosslinked tetrapeptide (A2pm->D-ala) (middle of chain)  (periplasm)

5. Murein crosslinking transpeptidase 1B:(A2pm->A2pm) (periplasm) (MCTP1Bpp)
   Two linked disacharide pentapeptide murein units (uncrosslinked, middle of chain) => D-Alanyl-D-alanine + Two disacharide linked murein units, pentapeptide corsslinked tripeptide (A2pm->A2pm) (middle of chain)  (periplasm)
   Genes: k141_2_183 or k141_42_133 or k141_46_72

6. Murein L,D-carboxypeptidase (murein5px3p) (periplasm) (MLDCP3App), EC 3.4.17.13
   H2O + Two disacharide linked murein units, pentapeptide corsslinked tripeptide (A2pm->A2pm) (middle of chain) => D-Alanyl-D-alanine + Two disacharide linked murein units, tripeptide crosslinked tripeptide (A2pm->A2pm) (middle of chain)  (periplasm)

7. Murein polymerizing transglycosylase 2 (three linked units) (MPTG2)
   Two linked disacharide pentapeptide murein units (uncrosslinked, middle of chain) [periplasm] + Undecaprenyl-diphospho-N-acetylmuramoyl-(N-acetylglucosamine)-L-ala-D-glu-meso-2,6-diaminopimeloyl-D-ala-D-ala [cytosol] => H+ [cytosol] + Three linked disacharide pentapeptide murein units (uncrosslinked, middle of chain) [periplasm] + Undecaprenyl diphosphate [cytosol]
   Genes: k141_2_182 or k141_46_72 or k141_70_22 or (k141_2_182 and k141_46_72) or (k141_2_182 and k141_70_22)

8. Murein crosslinking transpeptidase 1A:(A2pm->D-ala) (periplasm) (MCTP2App)
   Three linked disacharide pentapeptide murein units (uncrosslinked, middle of chain) => 2 D-Alanine + Three disacharide linked murein units (pentapeptide crosslinked tetrapeptide (A2pm->D-ala) tetrapeptide corsslinked tetrapeptide (A2pm->D-ala)) (middle of chain)  (periplasm)
   Genes: k141_2_183 or k141_42_133 or k141_46_72 or (k141_42_133 and k141_46_72)

9. Murein D,D-carboxypeptidase (murein5px4px4p) (periplasm) (MDDCP2pp), EC 3.4.16.4
   H2O + Three disacharide linked murein units (pentapeptide crosslinked tetrapeptide (A2pm->D-ala) tetrapeptide corsslinked tetrapeptide (A2pm->D-ala)) (middle of chain) => D-Alanine + Three disacharide linked murein units (tetrapeptide crosslinked tetrapeptide (A2pm->D-ala) & tetrapeptide corsslinked tetrapeptide (A2pm->D-ala)) (middle of chain)  (periplasm)

Genes: k141_2_183, k141_42_133, k141_46_72, k141_2_182, k141_70_22